Pathway: Valine, leucine and isoleucine degradation - Burkholderia pseudomallei MSHR146
KEGG pathway bpsu00280
Organism: Burkholderia pseudomallei MSHR146 (Prokaryotes > Bacteria > Betaproteobacteria > Burkholderia)
Derived from the reference map by orthology, which does not show that the pathway is active here.
Class: Metabolism > Amino acid metabolism

Leucine degradation, leucine => acetoacetate + acetyl-CoA (module M00036, complete in this genome):
(1) L-Leucine <=> 4-Methyl-2-oxopentanoate. L-Leucine + 2-Oxoglutarate <=> 4-Methyl-2-oxopentanoate + L-Glutamate (R01090, EC 2.6.1.42). Catalysed by branched-chain amino acid aminotransferase: ilvE (BBN_2779), ilvE (BBN_5273).
(2) 4-Methyl-2-oxopentanoate + Enzyme N6-(lipoyl)lysine => [Dihydrolipoyllysine-residue (2-methylpropanoyl)transferase] S-(3-methylbutanoyl)dihydrolipoyllysine. 4-Methyl-2-oxopentanoate + Thiamin diphosphate <=> 3-Methyl-1-hydroxybutyl-ThPP + CO2 (R07601, EC 1.2.4.4). Catalysed by 2-oxoisovalerate dehydrogenase E1 component subunit alpha: bkdA1 (BBN_5769); 2-oxoisovalerate dehydrogenase E1 component subunit beta: bkdA2 (BBN_5768). Then: 3-Methyl-1-hydroxybutyl-ThPP + Enzyme N6-(lipoyl)lysine <=> [Dihydrolipoyllysine-residue (2-methylpropanoyl)transferase] S-(3-methylbutanoyl)dihydrolipoyllysine + Thiamin diphosphate (R07602, EC 1.2.4.4). Catalysed by 2-oxoisovalerate dehydrogenase E1 component subunit alpha: bkdA1; 2-oxoisovalerate dehydrogenase E1 component subunit beta: bkdA2.
(3) [Dihydrolipoyllysine-residue (2-methylpropanoyl)transferase] S-(3-methylbutanoyl)dihydrolipoyllysine => 3-Methylbutanoyl-CoA + Enzyme N6-(dihydrolipoyl)lysine. 3-Methylbutanoyl-CoA + Enzyme N6-(dihydrolipoyl)lysine <=> CoA + [Dihydrolipoyllysine-residue (2-methylpropanoyl)transferase] S-(3-methylbutanoyl)dihydrolipoyllysine (R04097, EC 2.3.1.168). Catalysed by 2-oxoisovalerate dehydrogenase E2 component (dihydrolipoyl transacylase): bkdB (BBN_5767).
(4) Enzyme N6-(dihydrolipoyl)lysine => Enzyme N6-(lipoyl)lysine. Enzyme N6-(dihydrolipoyl)lysine + NAD+ <=> Enzyme N6-(lipoyl)lysine + NADH + H+ (R07618, EC 1.8.1.4). Catalysed by dihydrolipoyl dehydrogenase: lpdA (BBN_1902), lpdA (BBN_1141), lpdA (BBN_5766).
(5) From the product of step 3: 3-Methylbutanoyl-CoA => 3-Methylcrotonyl-CoA. 3-Methylbutanoyl-CoA + FAD <=> 3-Methylcrotonyl-CoA + FADH2 (R04095, EC 1.3.8.4, 1.3.8.7). Catalysed by acyl-CoA dehydrogenase: BBN_2936, BBN_5504, BBN_2348, BBN_3047, BBN_5320; isovaleryl-CoA dehydrogenase: BBN_4894.
(6) 3-Methylcrotonyl-CoA => 3-Methylglutaconyl-CoA. ATP + 3-Methylcrotonyl-CoA + HCO3- <=> ADP + Orthophosphate + 3-Methylglutaconyl-CoA (R04138, EC 6.4.1.4). Catalysed by 3-methylcrotonyl-CoA carboxylase alpha subunit: BBN_4891; 3-methylcrotonyl-CoA carboxylase beta subunit: BBN_4893.
(7) 3-Methylglutaconyl-CoA <=> (S)-3-Hydroxy-3-methylglutaryl-CoA. (S)-3-Hydroxy-3-methylglutaryl-CoA <=> 3-Methylglutaconyl-CoA + H2O (R02085, EC 4.2.1.18). Catalysed by methylglutaconyl-CoA hydratase: BBN_4892.
(8) (S)-3-Hydroxy-3-methylglutaryl-CoA => Acetoacetate. (S)-3-Hydroxy-3-methylglutaryl-CoA <=> Acetyl-CoA + Acetoacetate (R01360, EC 4.1.3.4). Catalysed by hydroxymethylglutaryl-CoA lyase: BBN_3212.

Further reactions:
- 3-Methyl-2-oxobutanoic acid + Thiamin diphosphate => 2-Methyl-1-hydroxypropyl-ThPP. 3-Methyl-2-oxobutanoic acid + Thiamin diphosphate <=> 2-Methyl-1-hydroxypropyl-ThPP + CO2 (R07599, EC 1.2.4.4). Catalysed by 2-oxoisovalerate dehydrogenase E1 component subunit alpha: bkdA1; 2-oxoisovalerate dehydrogenase E1 component subunit beta: bkdA2.
- 2-Methyl-1-hydroxypropyl-ThPP + Enzyme N6-(lipoyl)lysine <=> [Dihydrolipoyllysine-residue (2-methylpropanoyl)transferase] S-(2-methylpropanoyl)dihydrolipoyllysine + Thiamin diphosphate (R07600, EC 1.2.4.4). Catalysed by 2-oxoisovalerate dehydrogenase E1 component subunit alpha: bkdA1; 2-oxoisovalerate dehydrogenase E1 component subunit beta: bkdA2.
- (S)-3-Methyl-2-oxopentanoic acid + Thiamin diphosphate => 2-Methyl-1-hydroxybutyl-ThPP. (S)-3-Methyl-2-oxopentanoic acid + Thiamin diphosphate <=> 2-Methyl-1-hydroxybutyl-ThPP + CO2 (R07603, EC 1.2.4.4). Catalysed by 2-oxoisovalerate dehydrogenase E1 component subunit alpha: bkdA1; 2-oxoisovalerate dehydrogenase E1 component subunit beta: bkdA2.
- Enzyme N6-(lipoyl)lysine + 2-Methyl-1-hydroxybutyl-ThPP => [Dihydrolipoyllysine-residue (2-methylpropanoyl)transferase] S-(2-methylbutanoyl)dihydrolipoyllysine + Thiamin diphosphate. 2-Methyl-1-hydroxybutyl-ThPP + Enzyme N6-(lipoyl)lysine <=> [Dihydrolipoyllysine-residue (2-methylpropanoyl)transferase] S-(2-methylbutanoyl)dihydrolipoyllysine + Thiamin diphosphate (R07604, EC 1.2.4.4). Catalysed by 2-oxoisovalerate dehydrogenase E1 component subunit alpha: bkdA1; 2-oxoisovalerate dehydrogenase E1 component subunit beta: bkdA2.
- [Dihydrolipoyllysine-residue (2-methylpropanoyl)transferase] S-(2-methylbutanoyl)dihydrolipoyllysine => (S)-2-Methylbutanoyl-CoA + Enzyme N6-(dihydrolipoyl)lysine. (S)-2-Methylbutanoyl-CoA + Enzyme N6-(dihydrolipoyl)lysine <=> CoA + [Dihydrolipoyllysine-residue (2-methylpropanoyl)transferase] S-(2-methylbutanoyl)dihydrolipoyllysine (R03174, EC 2.3.1.168). Catalysed by 2-oxoisovalerate dehydrogenase E2 component (dihydrolipoyl transacylase): bkdB.
- (S)-2-Methylbutanoyl-CoA => 2-Methylbut-2-enoyl-CoA. (S)-2-Methylbutanoyl-CoA + Acceptor <=> 2-Methylbut-2-enoyl-CoA + Reduced acceptor (R03172, EC 1.3.8.7). Catalysed by acyl-CoA dehydrogenase: BBN_2936, BBN_5504, BBN_2348, BBN_3047, BBN_5320.
- 2-Methylbut-2-enoyl-CoA => (2S,3S)-3-Hydroxy-2-methylbutanoyl-CoA. (2S,3S)-3-Hydroxy-2-methylbutanoyl-CoA <=> 2-Methylbut-2-enoyl-CoA + H2O (R04204, EC 4.2.1.17). Catalysed by enoyl-CoA hydratase: BBN_382; 3-hydroxyacyl-CoA dehydrogenase / enoyl-CoA hydratase / 3-hydroxybutyryl-CoA epimerase: BBN_3462.
- (2S,3S)-3-Hydroxy-2-methylbutanoyl-CoA <=> 2-Methylacetoacetyl-CoA. (2S,3S)-3-Hydroxy-2-methylbutanoyl-CoA + NAD+ <=> 2-Methylacetoacetyl-CoA + NADH + H+ (R04203, EC 1.1.1.35). Catalysed by 3-hydroxyacyl-CoA dehydrogenase / enoyl-CoA hydratase / 3-hydroxybutyryl-CoA epimerase: BBN_3462.
- 2-Methylacetoacetyl-CoA => Propanoyl-CoA + Acetyl-CoA. Propanoyl-CoA + Acetyl-CoA <=> CoA + 2-Methylacetoacetyl-CoA (R00927, EC 2.3.1.16). Catalysed by acetyl-CoA acyltransferase: BBN_2900.
- Acetyl-CoA <=> Acetoacetyl-CoA. 2 Acetyl-CoA <=> CoA + Acetoacetyl-CoA (R00238, EC 2.3.1.16, 2.3.1.9). Catalysed by acetyl-CoA C-acetyltransferase: BBN_1530, BBN_1535, BBN_1419, BBN_3463, BBN_3161; acetyl-CoA acyltransferase: BBN_2900.
- [Dihydrolipoyllysine-residue (2-methylpropanoyl)transferase] S-(2-methylpropanoyl)dihydrolipoyllysine => 2-Methylpropanoyl-CoA + Enzyme N6-(dihydrolipoyl)lysine. 2-Methylpropanoyl-CoA + Enzyme N6-(dihydrolipoyl)lysine <=> CoA + [Dihydrolipoyllysine-residue (2-methylpropanoyl)transferase] S-(2-methylpropanoyl)dihydrolipoyllysine (R02662, EC 2.3.1.168). Catalysed by 2-oxoisovalerate dehydrogenase E2 component (dihydrolipoyl transacylase): bkdB.
- 2-Methylpropanoyl-CoA => 2-Methylprop-2-enoyl-CoA. 2-Methylpropanoyl-CoA + Acceptor <=> 2-Methylprop-2-enoyl-CoA + Reduced acceptor (R02661, EC 1.3.8.7). Catalysed by acyl-CoA dehydrogenase: BBN_2936, BBN_5504, BBN_2348, BBN_3047, BBN_5320.
- 2-Methylprop-2-enoyl-CoA => (S)-3-Hydroxyisobutyryl-CoA. 2-Methylprop-2-enoyl-CoA + H2O <=> (S)-3-Hydroxyisobutyryl-CoA (R04224, EC 4.2.1.17). Catalysed by enoyl-CoA hydratase: BBN_382; 3-hydroxyacyl-CoA dehydrogenase / enoyl-CoA hydratase / 3-hydroxybutyryl-CoA epimerase: BBN_3462.
- (S)-3-Hydroxyisobutyrate <=> (S)-Methylmalonate semialdehyde. (S)-3-Hydroxyisobutyrate + NAD+ <=> (S)-Methylmalonate semialdehyde + NADH + H+ (R05066, EC 1.1.1.31). Catalysed by 3-hydroxyisobutyrate dehydrogenase: BBN_5759, mmsB (BBN_4019).
- (S)-Methylmalonate semialdehyde => Methylmalonate. (S)-Methylmalonate semialdehyde + NAD+ + H2O <=> Methylmalonate + NADH + H+ (R03869, EC 1.2.1.3). Catalysed by aldehyde dehydrogenase (NAD+): BBN_1545, BBN_2551.
- 3-Methylcrotonyl-CoA <=> 3-Hydroxyisovaleryl-CoA. 3-Hydroxyisovaleryl-CoA <=> 3-Methylcrotonyl-CoA + H2O (R04137, EC 4.2.1.17). Catalysed by enoyl-CoA hydratase: BBN_382; 3-hydroxyacyl-CoA dehydrogenase / enoyl-CoA hydratase / 3-hydroxybutyryl-CoA epimerase: BBN_3462.
- Acetoacetate <=> Acetoacetyl-CoA. Succinyl-CoA + Acetoacetate <=> Succinate + Acetoacetyl-CoA (R00410, EC 2.8.3.5). Catalysed by 3-oxoacid CoA-transferase subunit A: BBN_1949; 3-oxoacid CoA-transferase subunit B: BBN_1948.
- L-Valine <=> 3-Methyl-2-oxobutanoic acid. L-Valine + 2-Oxoglutarate <=> 3-Methyl-2-oxobutanoic acid + L-Glutamate (R01214, EC 2.6.1.42). Catalysed by branched-chain amino acid aminotransferase: ilvE.
- 2-Methyl-3-oxopropanoate => Propanoyl-CoA. 2-Methyl-3-oxopropanoate + CoA + NAD+ <=> Propanoyl-CoA + CO2 + NADH + H+ (R00922, EC 1.2.1.27). Catalysed by malonate-semialdehyde dehydrogenase (acetylating) / methylmalonate-semialdehyde dehydrogenase: mmsA (BBN_2), mmsA (BBN_4146), mmsA (BBN_4018).
- L-Isoleucine <=> (S)-3-Methyl-2-oxopentanoic acid. L-Isoleucine + 2-Oxoglutarate <=> (S)-3-Methyl-2-oxopentanoic acid + L-Glutamate (R02199, EC 2.6.1.42). Catalysed by branched-chain amino acid aminotransferase: ilvE.
- L-3-Aminoisobutanoate <=> (S)-Methylmalonate semialdehyde. L-Alanine + (S)-Methylmalonate semialdehyde <=> Pyruvate + L-3-Aminoisobutanoate (R04187, EC 2.6.1.18). Catalysed by beta-alanine--pyruvate transaminase: BBN_791, BBN_4145.

Modules complete in this genome:
- Leucine degradation, leucine => acetoacetate + acetyl-CoA (M00036)
